Ribosome - Chlamydia pneumoniae AR39
KEGG pathway cpa03010
Organism: Chlamydia pneumoniae AR39 (Prokaryotes > Bacteria > Chlamydiota > Chlamydia)
Genes are placed on KEGG's reference pathway by orthology. The organism may not use every step.
Class: Genetic Information Processing > Translation

Genes:
* CP_0442: ribosomal protein S1 [K02945]
* CP_0050: ribosomal protein S2 [K02967]
* CP_0106: ribosomal protein S3 [K02982]
* CP_0013: ribosomal protein S4 [K02986]
* CP_0116: ribosomal protein S5 [K02988]
* CP_0908: ribosomal protein S6 [K02990]
* CP_0201: ribosomal protein S7 [K02992]
* CP_0113: ribosomal protein S8 [K02994]
* CP_0516: ribosomal protein S9 [K02996]
* CP_0203: ribosomal protein S10 [K02946]
* CP_0120: ribosomal protein S11 [K02948]
* CP_0200: ribosomal protein S12 [K02950]
* CP_0119: ribosomal protein S13 [K02952]
* CP_0924: ribosomal protein S14 [K02954]
* CP_0854: ribosomal protein S15 [K02956]
* CP_0657: ribosomal protein S16 [K02959]
* CP_0109: ribosomal protein S17 [K02961]
* CP_0907: ribosomal protein S18 [K02963]
* CP_0104: ribosomal protein S19 [K02965]
* CP_1118: ribosomal protein S20 [K02968]
* CP_0745: ribosomal protein S21 [K02970]
* CP_0697: ribosomal protein L1 [K02863]
* CP_0103: ribosomal protein L2 [K02886]
* CP_0100: ribosomal protein L3 [K02906]
* CP_0101: ribosomal protein L4 [K02926]
* CP_0112: ribosomal protein L5 [K02931]
* CP_0114: ribosomal protein L6 [K02933]
* CP_0695: ribosomal protein L7/L12 [K02935]
* CP_0906: ribosomal protein L9 [K02939]
* CP_0696: ribosomal protein L10 [K02864]
* CP_0698: ribosomal protein L11 [K02867]
* CP_0515: ribosomal protein L13 [K02871]
* CP_0110: ribosomal protein L14 [K02874]
* CP_0117: ribosomal protein L15 [K02876]
* CP_0107: ribosomal protein L16 [K02878]
* CP_0122: ribosomal protein L17 [K02879]
* CP_0115: ribosomal protein L18 [K02881]
* CP_0655: ribosomal protein L19 [K02884]
* CP_0863: ribosomal protein L20 [K02887]
* CP_0206: ribosomal protein L21 [K02888]
* CP_0105: ribosomal protein L22 [K02890]
* CP_0102: ribosomal protein L23 [K02892]
* CP_0111: ribosomal protein L24 [K02895]
* CP_0910: general stress protein Ctc [K02897]
* CP_0207: ribosomal protein L27 [K02899]
* CP_0430: ribosomal protein L28 [K02902]
* CP_0108: ribosomal protein L29 [K02904]
* CP_0661: ribosomal protein L31 [K02909]
* CP_0899: ribosomal protein L32 [K02911]
* CP_0511: ribosomal protein L33 [K02913]
* CP_0926: ribosomal protein L34 [K02914]
* CP_0864: ribosomal protein L35 [K02916]
* CP_0925: ribosomal protein L36, putative [K02919]
* CP_r03: Ribosomal RNA [K01977]
* CP_r02: Ribosomal RNA [K01980]
* CP_r01: Ribosomal RNA [K01985]
